Histidine metabolism in Saccharomyces cerevisiae S288C
Subsystem of Results_151012_ethanol_0.25_iMM904_NADcorrected_1127_FTHFLm_YPEtoh (tlawrence3/Tasmanian-Devil), a genome-scale metabolic model of Saccharomyces cerevisiae S288C. It holds 10 reactions and 12 genes.
The model file names no subsystems; reactions are grouped by the subsystem or pathway that their identifiers have in BiGG, VMH, KEGG or MetaCyc, so a group may be only a fragment of its pathway.

- Allantoate + H2O <=> Ureidoglycolate + Urea in the cytosol. Allantoate amidinohydrolase  reversible (EC 3.5.3.4), encoded by DAL2.
- L_Glutamine + 5 5 phospho 1 deoxyribulos 1 ylamino methylideneamino 1 5 phosphoribosyl imidazole 4 carboxamide => 5 Amino 1 5 Phospho D ribosyl imidazole 4 carboxamide + D erythro 1 Imidazol 4 yl glycerol 3 phosphate + L_Glutamate + H in the cytosol. Imidazole-glycerol-3-phosphate synthase (EC 2.4.2.-, 4.1.3.-, 4.3.2.), encoded by HIS7.
- D erythro 1 Imidazol 4 yl glycerol 3 phosphate => H2O + 3 Imidazol 4 yl 2 oxopropyl phosphate in the cytosol. Imidazoleglycerol-phosphate dehydratase (EC 4.2.1.19), encoded by HIS3.
- L_Glutamate + 3 Imidazol 4 yl 2 oxopropyl phosphate => 2_Oxoglutarate + L Histidinol phosphate in the cytosol. Histidinol-phosphate transaminase (EC 2.6.1.9), encoded by HIS5.
- H2O + L Histidinol phosphate => L_Histidinol + Phosphate in the cytosol. Histidinol-phosphatase (EC 3.1.3.15), encoded by HIS2.
- H2O + L_Histidinol + 2 Nicotinamide adenine dinucleotide => 3 H + L_Histidine + 2 Nicotinamide adenine dinucleotide reduced in the cytosol. Histidinol dehydrogenase (EC 1.1.1.23), encoded by HIS4.
- ATP + alpha D Ribose 5 phosphate <=> AMP + H + 5 Phospho alpha D ribose 1 diphosphate in the cytosol. Phosphoribosylpyrophosphate synthetase (EC 2.7.6.1), encoded by PRS2 or PRS5 or PRS4 or PRS3 or PRS1.
- ATP + 5 Phospho alpha D ribose 1 diphosphate => Diphosphate + 1 5 Phosphoribosyl ATP in the cytosol. ATP phosphoribosyltransferase (EC 2.4.2.17), encoded by HIS1.
- H2O + 1 5 Phosphoribosyl ATP => H + Diphosphate + 1 5 Phosphoribosyl AMP in the cytosol. Phosphoribosyl-ATP pyrophosphatase (EC 3.6.1.31), encoded by HIS4.
- H2O + 1 5 Phosphoribosyl AMP => 1 5 Phosphoribosyl 5 5 phosphoribosylamino methylideneaminoimidazole 4 carboxamide in the cytosol. Phosphoribosyl-AMP cyclohydrolase (EC 3.5.4.19), encoded by HIS4.

Genes: DAL2, HIS1, HIS4, HIS2, HIS5, HIS7, HIS3, PRS2, PRS5, PRS4, PRS3, PRS1